KBase model GCF_000024885.1: Citric Acid Cycle
Organism: Sulfurospirillum deleyianum DSM 6946
3 reactions and 3 genes.
The model file names no subsystems; reactions are grouped by the subsystem or pathway that their identifiers have in BiGG, VMH, KEGG or MetaCyc, so a group may be only a fragment of its pathway.

1. fumarate reductase (rxn08528_c0), EC 1.3.99.1
   Fumarate + 2-Demethylmenaquinol 8 <=> Succinate + 2-Demethylmenaquinone 8  (cytosol)
   Genes: SDEL_RS02040 or (SDEL_RS02045 and SDEL_RS02040)

2. fumarate reductase (rxn08527_c0), EC 1.3.99.1
   Fumarate + Menaquinol 8 <=> Succinate + Menaquinone 8  (cytosol)
   Genes: SDEL_RS02040 or (SDEL_RS02045 and SDEL_RS02040)

3. Malate dehydrogenase (menaquinone 8 as acceptor) (rxn08901_c0), EC 1.1.99.16
   L-Malate + Menaquinone 8 => Oxaloacetate + Menaquinol 8  (cytosol)
   Genes: SDEL_RS02565

Genes: SDEL_RS02040, SDEL_RS02045, SDEL_RS02565